# Cardiolipin Biosynthesis CL(i-13:0/i-16:0/20:0/22:0) (PW602724)

Organism: Bos taurus
Category: Metabolic
Propagated by homology from PW459509

## Description
Cardiolipin (CL) is an important component of the inner mitochondrial membrane where it constitutes about 20% of the total lipid composition. It is essential for the optimal function of numerous enzymes that are involved in mitochondrial energy metabolism (Wikipedia). Cardiolipin biosynthesis occurs mainly in the mitochondria, but there also exists an alternative synthesis route for CDP-diacylglycerol that takes place in the endoplasmic reticulum. This second route may supplement this pathway. All membrane-localized enzymes are coloured dark green in the image. First, dihydroxyacetone phosphate (or glycerone phosphate) from glycolysis is used by the cytosolic enzyme glycerol-3-phosphate dehydrogenase [NAD(+)] to synthesize sn-glycerol 3-phosphate. Second, the mitochondrial outer membrane enzyme glycerol-3-phosphate acyltransferase esterifies an acyl-group to the sn-1 position of sn-glycerol 3-phosphate to form 1-acyl-sn-glycerol 3-phosphate (lysophosphatidic acid or LPA). Third, the enzyme 1-acyl-sn-glycerol-3-phosphate acyltransferase converts LPA into phosphatidic acid (PA or 1,2-diacyl-sn-glycerol 3-phosphate) by esterifying an acyl-group to the sn-2 position of the glycerol backbone. PA is then transferred to the inner mitochondrial membrane to continue cardiolipin synthesis. Fourth, magnesium-dependent phosphatidate cytidylyltransferase catalyzes the conversion of PA into CDP-diacylglycerol. Fifth, CDP-diacylglycerol--glycerol-3-phosphate 3-phosphatidyltransferase synthesizes phosphatidylglycerophosphate (PGP). Sixth, phosphatidylglycerophosphatase and protein-tyrosine phosphatase dephosphorylates PGP to form phosphatidylglycerol (PG). Last, cardiolipin synthase catalyzes the synthesis of cardiolipin by transferring a phosphatidyl group from a second CDP-diacylglycerol to PG. It requires a divalent metal cation cofactor.

## Proteins
Glycerol-3-phosphate dehydrogenase [NAD(+)], cytoplasmic (GPD1, Q5EA88); Glycerol-3-phosphate dehydrogenase [NAD(+)], cytoplasmic (GPD1, Q2HJE6); Phosphatidate cytidylyltransferase 2 (CDS2, A0JNC1); CDP-diacylglycerol--glycerol-3-phosphate 3-phosphatidyltransferase, mitochondrial (PGS1, Q2KJ28); Glycerol-3-phosphate acyltransferase; 1-Acyl-sn-glycerol-3-phosphate acyltransferase epsilon; Phosphatidylglycerophosphatase and protein-tyrosine phosphatase 1; Cardiolipin synthase

## Genes in the diagram
GPAM, AGPAT4, PTPMT1, CRLS1

## Metabolites
CDP-DG(20:0/22:0); CDP-DG(i-13:0/i-16:0); Coenzyme A; Cytidine monophosphate; Cytidine triphosphate; Dihydroxyacetone phosphate; Glycerol 3-phosphate; Hydrogen Ion; Isohexadecanoyl-CoA; Isotridecanoyl-CoA; LysoPA(i-13:0/0:0); NAD; NADH; PA(i-13:0/i-16:0); PG(16:0/16:0); PGP(i-13:0/i-16:0); Phosphate; Pyrophosphate; Water

## Reactions among these elements
1. Dihydroxyacetone phosphate + NADH => Glycerol 3-phosphate + NAD; catalyst: Glycerol-3-phosphate dehydrogenase [NAD(+)], cytoplasmic (GPD1)
2. Isotridecanoyl-CoA + Glycerol 3-phosphate => Coenzyme A + LysoPA(i-13:0/0:0); catalyst: Glycerol-3-phosphate acyltransferase
3. LysoPA(i-13:0/0:0) + Isohexadecanoyl-CoA => PA(i-13:0/i-16:0) + Coenzyme A; catalyst: 1-Acyl-sn-glycerol-3-phosphate acyltransferase epsilon
4. Cytidine triphosphate + PA(i-13:0/i-16:0) => Pyrophosphate + CDP-DG(i-13:0/i-16:0); catalyst: Phosphatidate cytidylyltransferase 2
5. CDP-DG(i-13:0/i-16:0) + Glycerol 3-phosphate => PGP(i-13:0/i-16:0) + Cytidine monophosphate; catalyst: CDP-diacylglycerol--glycerol-3-phosphate 3-phosphatidyltransferase, mitochondrial